Glycerophospholipid metabolism in [Eubacterium] saphenum
Subsystem of 51123.0 (lanl/friendlyNets), a genome-scale metabolic model of [Eubacterium] saphenum. It holds 3 reactions and 1 gene.
The model file names no subsystems; reactions are grouped by the subsystem or pathway that their identifiers have in BiGG, VMH, KEGG or MetaCyc, so a group may be only a fragment of its pathway.

reaction | equation | compartment | EC | gene rule | PMID
sn-Glycerol-3-phosphate:NADP+ 2-oxidoreductase | NADP + Glycerol-3-phosphate ⇌ NADPH + H+ + Glycerone-phosphate | cytosol | 1.1.1.94 | MCI7759135.1 | -
sn-Glycerol-3-phosphate:NAD+ 2-oxidoreductase | NAD + Glycerol-3-phosphate ⇌ NADH + H+ + Glycerone-phosphate | cytosol | 1.1.1.8, 1.1.1.94 | MCI7759135.1 | -
CTP:sn-glycerol-3-phosphate cytidylyltransferase | CTP + Glycerol-3-phosphate → PPi + CDPglycerol | cytosol | 2.7.7.39 | - | -